ecModel (SysBioChalmers/EnzymeConstrained_humanModels): Fatty acid activation (endoplasmic reticular) (part 5 of 7)
Organism: Homo sapiens
1094 reactions and 11 genes.

reaction | equation | compartment | EC | gene rule | PMID
(reversible) (arm) | ATP + CoA + nervonic acid -> pmet_HMR_2978_REV | endoplasmic reticulum | - | ACSL4 or ACSBG1 or ACSL3 or ACSBG2 or SLC27A2 or ACSL1 or ACSL6 or ACSL5 or MEIKIN | -
(reversible) (No1) | 0.0095785 prot_O60488 [extracellular] + pmet_HMR_2978_REV [endoplasmic reticulum] -> (15Z)-tetracosenoyl-CoA [endoplasmic reticulum] + AMP [endoplasmic reticulum] + PPi [endoplasmic reticulum] | several | - | ACSL4 | -
(reversible) (No2) | 0.0095785 prot_Q96GR2 [extracellular] + pmet_HMR_2978_REV [endoplasmic reticulum] -> (15Z)-tetracosenoyl-CoA [endoplasmic reticulum] + AMP [endoplasmic reticulum] + PPi [endoplasmic reticulum] | several | - | ACSBG1 | -
(reversible) (No3) | 0.0095785 prot_O95573 [extracellular] + pmet_HMR_2978_REV [endoplasmic reticulum] -> (15Z)-tetracosenoyl-CoA [endoplasmic reticulum] + AMP [endoplasmic reticulum] + PPi [endoplasmic reticulum] | several | - | ACSL3 | -
(reversible) (No4) | 0.0095785 prot_Q5FVE4 [extracellular] + pmet_HMR_2978_REV [endoplasmic reticulum] -> (15Z)-tetracosenoyl-CoA [endoplasmic reticulum] + AMP [endoplasmic reticulum] + PPi [endoplasmic reticulum] | several | - | ACSBG2 | -
(reversible) (No5) | 0.0095785 prot_O14975 [extracellular] + pmet_HMR_2978_REV [endoplasmic reticulum] -> (15Z)-tetracosenoyl-CoA [endoplasmic reticulum] + AMP [endoplasmic reticulum] + PPi [endoplasmic reticulum] | several | - | SLC27A2 | -
(reversible) (No6) | 0.0095785 prot_P33121 [extracellular] + pmet_HMR_2978_REV [endoplasmic reticulum] -> (15Z)-tetracosenoyl-CoA [endoplasmic reticulum] + AMP [endoplasmic reticulum] + PPi [endoplasmic reticulum] | several | - | ACSL1 | -
(reversible) (No7) | 0.0095785 prot_Q9UKU0 [extracellular] + pmet_HMR_2978_REV [endoplasmic reticulum] -> (15Z)-tetracosenoyl-CoA [endoplasmic reticulum] + AMP [endoplasmic reticulum] + PPi [endoplasmic reticulum] | several | - | ACSL6 | -
(reversible) (No8) | 0.0095785 prot_Q9ULC5 [extracellular] + pmet_HMR_2978_REV [endoplasmic reticulum] -> (15Z)-tetracosenoyl-CoA [endoplasmic reticulum] + AMP [endoplasmic reticulum] + PPi [endoplasmic reticulum] | several | - | ACSL5 | -
(reversible) (No9) | 0.0095785 prot_A0A087WXM9 [extracellular] + pmet_HMR_2978_REV [endoplasmic reticulum] -> (15Z)-tetracosenoyl-CoA [endoplasmic reticulum] + AMP [endoplasmic reticulum] + PPi [endoplasmic reticulum] | several | - | MEIKIN | -
(No2) | 0.00023148 prot_Q96GR2 [extracellular] + pmet_HMR_2978 [endoplasmic reticulum] -> ATP [endoplasmic reticulum] + CoA [endoplasmic reticulum] + nervonic acid [endoplasmic reticulum] | several | - | ACSBG1 | -
(No3) | 0.00023148 prot_O95573 [extracellular] + pmet_HMR_2978 [endoplasmic reticulum] -> ATP [endoplasmic reticulum] + CoA [endoplasmic reticulum] + nervonic acid [endoplasmic reticulum] | several | - | ACSL3 | -
(No4) | 0.00023148 prot_Q5FVE4 [extracellular] + pmet_HMR_2978 [endoplasmic reticulum] -> ATP [endoplasmic reticulum] + CoA [endoplasmic reticulum] + nervonic acid [endoplasmic reticulum] | several | - | ACSBG2 | -
(No5) | 0.00023148 prot_O14975 [extracellular] + pmet_HMR_2978 [endoplasmic reticulum] -> ATP [endoplasmic reticulum] + CoA [endoplasmic reticulum] + nervonic acid [endoplasmic reticulum] | several | - | SLC27A2 | -
(No6) | 0.00023148 prot_P33121 [extracellular] + pmet_HMR_2978 [endoplasmic reticulum] -> ATP [endoplasmic reticulum] + CoA [endoplasmic reticulum] + nervonic acid [endoplasmic reticulum] | several | - | ACSL1 | -
(No7) | 0.00023148 prot_Q9UKU0 [extracellular] + pmet_HMR_2978 [endoplasmic reticulum] -> ATP [endoplasmic reticulum] + CoA [endoplasmic reticulum] + nervonic acid [endoplasmic reticulum] | several | - | ACSL6 | -
(No8) | 0.00023148 prot_Q9ULC5 [extracellular] + pmet_HMR_2978 [endoplasmic reticulum] -> ATP [endoplasmic reticulum] + CoA [endoplasmic reticulum] + nervonic acid [endoplasmic reticulum] | several | - | ACSL5 | -
(No9) | 0.00023148 prot_A0A087WXM9 [extracellular] + pmet_HMR_2978 [endoplasmic reticulum] -> ATP [endoplasmic reticulum] + CoA [endoplasmic reticulum] + nervonic acid [endoplasmic reticulum] | several | - | MEIKIN | -
(arm) | AMP + hexacosanoyl-CoA + PPi -> pmet_HMR_2979 | endoplasmic reticulum | - | ACSL4 or ACSBG1 or ACSL3 or ACSBG2 or SLC27A2 or ACSL1 or ACSL6 or ACSL5 or MEIKIN | -
(No1) | 0.00023148 prot_O60488 [extracellular] + pmet_HMR_2979 [endoplasmic reticulum] -> ATP [endoplasmic reticulum] + cerotic acid [endoplasmic reticulum] + CoA [endoplasmic reticulum] | several | - | ACSL4 | -
(reversible) (arm) | ATP + cerotic acid + CoA -> pmet_HMR_2979_REV | endoplasmic reticulum | - | ACSL4 or ACSBG1 or ACSL3 or ACSBG2 or SLC27A2 or ACSL1 or ACSL6 or ACSL5 or MEIKIN | -
(reversible) (No1) | 0.0095785 prot_O60488 [extracellular] + pmet_HMR_2979_REV [endoplasmic reticulum] -> AMP [endoplasmic reticulum] + hexacosanoyl-CoA [endoplasmic reticulum] + PPi [endoplasmic reticulum] | several | - | ACSL4 | -
(reversible) (No2) | 0.0095785 prot_Q96GR2 [extracellular] + pmet_HMR_2979_REV [endoplasmic reticulum] -> AMP [endoplasmic reticulum] + hexacosanoyl-CoA [endoplasmic reticulum] + PPi [endoplasmic reticulum] | several | - | ACSBG1 | -
(reversible) (No3) | 0.0095785 prot_O95573 [extracellular] + pmet_HMR_2979_REV [endoplasmic reticulum] -> AMP [endoplasmic reticulum] + hexacosanoyl-CoA [endoplasmic reticulum] + PPi [endoplasmic reticulum] | several | - | ACSL3 | -
(reversible) (No4) | 0.0095785 prot_Q5FVE4 [extracellular] + pmet_HMR_2979_REV [endoplasmic reticulum] -> AMP [endoplasmic reticulum] + hexacosanoyl-CoA [endoplasmic reticulum] + PPi [endoplasmic reticulum] | several | - | ACSBG2 | -
(reversible) (No5) | 0.0095785 prot_O14975 [extracellular] + pmet_HMR_2979_REV [endoplasmic reticulum] -> AMP [endoplasmic reticulum] + hexacosanoyl-CoA [endoplasmic reticulum] + PPi [endoplasmic reticulum] | several | - | SLC27A2 | -
(reversible) (No6) | 0.0095785 prot_P33121 [extracellular] + pmet_HMR_2979_REV [endoplasmic reticulum] -> AMP [endoplasmic reticulum] + hexacosanoyl-CoA [endoplasmic reticulum] + PPi [endoplasmic reticulum] | several | - | ACSL1 | -
(reversible) (No7) | 0.0095785 prot_Q9UKU0 [extracellular] + pmet_HMR_2979_REV [endoplasmic reticulum] -> AMP [endoplasmic reticulum] + hexacosanoyl-CoA [endoplasmic reticulum] + PPi [endoplasmic reticulum] | several | - | ACSL6 | -
(reversible) (No8) | 0.0095785 prot_Q9ULC5 [extracellular] + pmet_HMR_2979_REV [endoplasmic reticulum] -> AMP [endoplasmic reticulum] + hexacosanoyl-CoA [endoplasmic reticulum] + PPi [endoplasmic reticulum] | several | - | ACSL5 | -
(reversible) (No9) | 0.0095785 prot_A0A087WXM9 [extracellular] + pmet_HMR_2979_REV [endoplasmic reticulum] -> AMP [endoplasmic reticulum] + hexacosanoyl-CoA [endoplasmic reticulum] + PPi [endoplasmic reticulum] | several | - | MEIKIN | -
(No2) | 0.00023148 prot_Q96GR2 [extracellular] + pmet_HMR_2979 [endoplasmic reticulum] -> ATP [endoplasmic reticulum] + cerotic acid [endoplasmic reticulum] + CoA [endoplasmic reticulum] | several | - | ACSBG1 | -
(No3) | 0.00023148 prot_O95573 [extracellular] + pmet_HMR_2979 [endoplasmic reticulum] -> ATP [endoplasmic reticulum] + cerotic acid [endoplasmic reticulum] + CoA [endoplasmic reticulum] | several | - | ACSL3 | -
(No4) | 0.00023148 prot_Q5FVE4 [extracellular] + pmet_HMR_2979 [endoplasmic reticulum] -> ATP [endoplasmic reticulum] + cerotic acid [endoplasmic reticulum] + CoA [endoplasmic reticulum] | several | - | ACSBG2 | -
(No5) | 0.00023148 prot_O14975 [extracellular] + pmet_HMR_2979 [endoplasmic reticulum] -> ATP [endoplasmic reticulum] + cerotic acid [endoplasmic reticulum] + CoA [endoplasmic reticulum] | several | - | SLC27A2 | -
(No6) | 0.00023148 prot_P33121 [extracellular] + pmet_HMR_2979 [endoplasmic reticulum] -> ATP [endoplasmic reticulum] + cerotic acid [endoplasmic reticulum] + CoA [endoplasmic reticulum] | several | - | ACSL1 | -
(No7) | 0.00023148 prot_Q9UKU0 [extracellular] + pmet_HMR_2979 [endoplasmic reticulum] -> ATP [endoplasmic reticulum] + cerotic acid [endoplasmic reticulum] + CoA [endoplasmic reticulum] | several | - | ACSL6 | -
(No8) | 0.00023148 prot_Q9ULC5 [extracellular] + pmet_HMR_2979 [endoplasmic reticulum] -> ATP [endoplasmic reticulum] + cerotic acid [endoplasmic reticulum] + CoA [endoplasmic reticulum] | several | - | ACSL5 | -
(No9) | 0.00023148 prot_A0A087WXM9 [extracellular] + pmet_HMR_2979 [endoplasmic reticulum] -> ATP [endoplasmic reticulum] + cerotic acid [endoplasmic reticulum] + CoA [endoplasmic reticulum] | several | - | MEIKIN | -
(arm) | AMP + hexacosenoyl-CoA + PPi -> pmet_HMR_2980 | endoplasmic reticulum | - | ACSL4 or ACSBG1 or ACSL3 or ACSBG2 or SLC27A2 or ACSL1 or ACSL6 or ACSL5 or MEIKIN | -
(No1) | 0.00023148 prot_O60488 [extracellular] + pmet_HMR_2980 [endoplasmic reticulum] -> ATP [endoplasmic reticulum] + CoA [endoplasmic reticulum] + ximenic acid [endoplasmic reticulum] | several | - | ACSL4 | -
(reversible) (arm) | ATP + CoA + ximenic acid -> pmet_HMR_2980_REV | endoplasmic reticulum | - | ACSL4 or ACSBG1 or ACSL3 or ACSBG2 or SLC27A2 or ACSL1 or ACSL6 or ACSL5 or MEIKIN | -
(reversible) (No1) | 0.0095785 prot_O60488 [extracellular] + pmet_HMR_2980_REV [endoplasmic reticulum] -> AMP [endoplasmic reticulum] + hexacosenoyl-CoA [endoplasmic reticulum] + PPi [endoplasmic reticulum] | several | - | ACSL4 | -
(reversible) (No2) | 0.0095785 prot_Q96GR2 [extracellular] + pmet_HMR_2980_REV [endoplasmic reticulum] -> AMP [endoplasmic reticulum] + hexacosenoyl-CoA [endoplasmic reticulum] + PPi [endoplasmic reticulum] | several | - | ACSBG1 | -
(reversible) (No3) | 0.0095785 prot_O95573 [extracellular] + pmet_HMR_2980_REV [endoplasmic reticulum] -> AMP [endoplasmic reticulum] + hexacosenoyl-CoA [endoplasmic reticulum] + PPi [endoplasmic reticulum] | several | - | ACSL3 | -
(reversible) (No4) | 0.0095785 prot_Q5FVE4 [extracellular] + pmet_HMR_2980_REV [endoplasmic reticulum] -> AMP [endoplasmic reticulum] + hexacosenoyl-CoA [endoplasmic reticulum] + PPi [endoplasmic reticulum] | several | - | ACSBG2 | -
(reversible) (No5) | 0.0095785 prot_O14975 [extracellular] + pmet_HMR_2980_REV [endoplasmic reticulum] -> AMP [endoplasmic reticulum] + hexacosenoyl-CoA [endoplasmic reticulum] + PPi [endoplasmic reticulum] | several | - | SLC27A2 | -
(reversible) (No6) | 0.0095785 prot_P33121 [extracellular] + pmet_HMR_2980_REV [endoplasmic reticulum] -> AMP [endoplasmic reticulum] + hexacosenoyl-CoA [endoplasmic reticulum] + PPi [endoplasmic reticulum] | several | - | ACSL1 | -
(reversible) (No7) | 0.0095785 prot_Q9UKU0 [extracellular] + pmet_HMR_2980_REV [endoplasmic reticulum] -> AMP [endoplasmic reticulum] + hexacosenoyl-CoA [endoplasmic reticulum] + PPi [endoplasmic reticulum] | several | - | ACSL6 | -
(reversible) (No8) | 0.0095785 prot_Q9ULC5 [extracellular] + pmet_HMR_2980_REV [endoplasmic reticulum] -> AMP [endoplasmic reticulum] + hexacosenoyl-CoA [endoplasmic reticulum] + PPi [endoplasmic reticulum] | several | - | ACSL5 | -
(reversible) (No9) | 0.0095785 prot_A0A087WXM9 [extracellular] + pmet_HMR_2980_REV [endoplasmic reticulum] -> AMP [endoplasmic reticulum] + hexacosenoyl-CoA [endoplasmic reticulum] + PPi [endoplasmic reticulum] | several | - | MEIKIN | -
(No2) | 0.00023148 prot_Q96GR2 [extracellular] + pmet_HMR_2980 [endoplasmic reticulum] -> ATP [endoplasmic reticulum] + CoA [endoplasmic reticulum] + ximenic acid [endoplasmic reticulum] | several | - | ACSBG1 | -
(No3) | 0.00023148 prot_O95573 [extracellular] + pmet_HMR_2980 [endoplasmic reticulum] -> ATP [endoplasmic reticulum] + CoA [endoplasmic reticulum] + ximenic acid [endoplasmic reticulum] | several | - | ACSL3 | -
(No4) | 0.00023148 prot_Q5FVE4 [extracellular] + pmet_HMR_2980 [endoplasmic reticulum] -> ATP [endoplasmic reticulum] + CoA [endoplasmic reticulum] + ximenic acid [endoplasmic reticulum] | several | - | ACSBG2 | -
(No5) | 0.00023148 prot_O14975 [extracellular] + pmet_HMR_2980 [endoplasmic reticulum] -> ATP [endoplasmic reticulum] + CoA [endoplasmic reticulum] + ximenic acid [endoplasmic reticulum] | several | - | SLC27A2 | -
(No6) | 0.00023148 prot_P33121 [extracellular] + pmet_HMR_2980 [endoplasmic reticulum] -> ATP [endoplasmic reticulum] + CoA [endoplasmic reticulum] + ximenic acid [endoplasmic reticulum] | several | - | ACSL1 | -
(No7) | 0.00023148 prot_Q9UKU0 [extracellular] + pmet_HMR_2980 [endoplasmic reticulum] -> ATP [endoplasmic reticulum] + CoA [endoplasmic reticulum] + ximenic acid [endoplasmic reticulum] | several | - | ACSL6 | -
(No8) | 0.00023148 prot_Q9ULC5 [extracellular] + pmet_HMR_2980 [endoplasmic reticulum] -> ATP [endoplasmic reticulum] + CoA [endoplasmic reticulum] + ximenic acid [endoplasmic reticulum] | several | - | ACSL5 | -
(No9) | 0.00023148 prot_A0A087WXM9 [extracellular] + pmet_HMR_2980 [endoplasmic reticulum] -> ATP [endoplasmic reticulum] + CoA [endoplasmic reticulum] + ximenic acid [endoplasmic reticulum] | several | - | MEIKIN | -
(arm) | AMP + linolenoyl-CoA + PPi -> pmet_HMR_2981 | endoplasmic reticulum | - | ACSL4 or ACSBG1 or ACSL3 or ACSBG2 or SLC27A2 or ACSL1 or ACSL6 or ACSL5 or MEIKIN | -
(No1) | 0.00023148 prot_O60488 [extracellular] + pmet_HMR_2981 [endoplasmic reticulum] -> ATP [endoplasmic reticulum] + CoA [endoplasmic reticulum] + linolenate [endoplasmic reticulum] | several | - | ACSL4 | -
(reversible) (arm) | ATP + CoA + linolenate -> pmet_HMR_2981_REV | endoplasmic reticulum | - | ACSL4 or ACSBG1 or ACSL3 or ACSBG2 or SLC27A2 or ACSL1 or ACSL6 or ACSL5 or MEIKIN | -
(reversible) (No1) | 0.0095785 prot_O60488 [extracellular] + pmet_HMR_2981_REV [endoplasmic reticulum] -> AMP [endoplasmic reticulum] + linolenoyl-CoA [endoplasmic reticulum] + PPi [endoplasmic reticulum] | several | - | ACSL4 | -
(reversible) (No2) | 0.0095785 prot_Q96GR2 [extracellular] + pmet_HMR_2981_REV [endoplasmic reticulum] -> AMP [endoplasmic reticulum] + linolenoyl-CoA [endoplasmic reticulum] + PPi [endoplasmic reticulum] | several | - | ACSBG1 | -
(reversible) (No3) | 0.0095785 prot_O95573 [extracellular] + pmet_HMR_2981_REV [endoplasmic reticulum] -> AMP [endoplasmic reticulum] + linolenoyl-CoA [endoplasmic reticulum] + PPi [endoplasmic reticulum] | several | - | ACSL3 | -
(reversible) (No4) | 0.0095785 prot_Q5FVE4 [extracellular] + pmet_HMR_2981_REV [endoplasmic reticulum] -> AMP [endoplasmic reticulum] + linolenoyl-CoA [endoplasmic reticulum] + PPi [endoplasmic reticulum] | several | - | ACSBG2 | -
(reversible) (No5) | 0.0095785 prot_O14975 [extracellular] + pmet_HMR_2981_REV [endoplasmic reticulum] -> AMP [endoplasmic reticulum] + linolenoyl-CoA [endoplasmic reticulum] + PPi [endoplasmic reticulum] | several | - | SLC27A2 | -
(reversible) (No6) | 0.0095785 prot_P33121 [extracellular] + pmet_HMR_2981_REV [endoplasmic reticulum] -> AMP [endoplasmic reticulum] + linolenoyl-CoA [endoplasmic reticulum] + PPi [endoplasmic reticulum] | several | - | ACSL1 | -
(reversible) (No7) | 0.0095785 prot_Q9UKU0 [extracellular] + pmet_HMR_2981_REV [endoplasmic reticulum] -> AMP [endoplasmic reticulum] + linolenoyl-CoA [endoplasmic reticulum] + PPi [endoplasmic reticulum] | several | - | ACSL6 | -
(reversible) (No8) | 0.0095785 prot_Q9ULC5 [extracellular] + pmet_HMR_2981_REV [endoplasmic reticulum] -> AMP [endoplasmic reticulum] + linolenoyl-CoA [endoplasmic reticulum] + PPi [endoplasmic reticulum] | several | - | ACSL5 | -
(reversible) (No9) | 0.0095785 prot_A0A087WXM9 [extracellular] + pmet_HMR_2981_REV [endoplasmic reticulum] -> AMP [endoplasmic reticulum] + linolenoyl-CoA [endoplasmic reticulum] + PPi [endoplasmic reticulum] | several | - | MEIKIN | -
(No2) | 0.00023148 prot_Q96GR2 [extracellular] + pmet_HMR_2981 [endoplasmic reticulum] -> ATP [endoplasmic reticulum] + CoA [endoplasmic reticulum] + linolenate [endoplasmic reticulum] | several | - | ACSBG1 | -
(No3) | 0.00023148 prot_O95573 [extracellular] + pmet_HMR_2981 [endoplasmic reticulum] -> ATP [endoplasmic reticulum] + CoA [endoplasmic reticulum] + linolenate [endoplasmic reticulum] | several | - | ACSL3 | -
(No4) | 0.00023148 prot_Q5FVE4 [extracellular] + pmet_HMR_2981 [endoplasmic reticulum] -> ATP [endoplasmic reticulum] + CoA [endoplasmic reticulum] + linolenate [endoplasmic reticulum] | several | - | ACSBG2 | -
(No5) | 0.00023148 prot_O14975 [extracellular] + pmet_HMR_2981 [endoplasmic reticulum] -> ATP [endoplasmic reticulum] + CoA [endoplasmic reticulum] + linolenate [endoplasmic reticulum] | several | - | SLC27A2 | -
(No6) | 0.00023148 prot_P33121 [extracellular] + pmet_HMR_2981 [endoplasmic reticulum] -> ATP [endoplasmic reticulum] + CoA [endoplasmic reticulum] + linolenate [endoplasmic reticulum] | several | - | ACSL1 | -
(No7) | 0.00023148 prot_Q9UKU0 [extracellular] + pmet_HMR_2981 [endoplasmic reticulum] -> ATP [endoplasmic reticulum] + CoA [endoplasmic reticulum] + linolenate [endoplasmic reticulum] | several | - | ACSL6 | -
(No8) | 0.00023148 prot_Q9ULC5 [extracellular] + pmet_HMR_2981 [endoplasmic reticulum] -> ATP [endoplasmic reticulum] + CoA [endoplasmic reticulum] + linolenate [endoplasmic reticulum] | several | - | ACSL5 | -
(No9) | 0.00023148 prot_A0A087WXM9 [extracellular] + pmet_HMR_2981 [endoplasmic reticulum] -> ATP [endoplasmic reticulum] + CoA [endoplasmic reticulum] + linolenate [endoplasmic reticulum] | several | - | MEIKIN | -
(arm) | (6Z,9Z,12Z,15Z)-octadecatetraenoyl-CoA + AMP + PPi -> pmet_HMR_2982 | endoplasmic reticulum | - | ACSL4 or ACSBG1 or ACSL3 or ACSBG2 or SLC27A2 or ACSL1 or ACSL6 or ACSL5 or MEIKIN | -
(No1) | 0.00023148 prot_O60488 [extracellular] + pmet_HMR_2982 [endoplasmic reticulum] -> ATP [endoplasmic reticulum] + CoA [endoplasmic reticulum] + stearidonic acid [endoplasmic reticulum] | several | - | ACSL4 | -
(reversible) (arm) | ATP + CoA + stearidonic acid -> pmet_HMR_2982_REV | endoplasmic reticulum | - | ACSL4 or ACSBG1 or ACSL3 or ACSBG2 or SLC27A2 or ACSL1 or ACSL6 or ACSL5 or MEIKIN | -
(reversible) (No1) | 0.0095785 prot_O60488 [extracellular] + pmet_HMR_2982_REV [endoplasmic reticulum] -> (6Z,9Z,12Z,15Z)-octadecatetraenoyl-CoA [endoplasmic reticulum] + AMP [endoplasmic reticulum] + PPi [endoplasmic reticulum] | several | - | ACSL4 | -
(reversible) (No2) | 0.0095785 prot_Q96GR2 [extracellular] + pmet_HMR_2982_REV [endoplasmic reticulum] -> (6Z,9Z,12Z,15Z)-octadecatetraenoyl-CoA [endoplasmic reticulum] + AMP [endoplasmic reticulum] + PPi [endoplasmic reticulum] | several | - | ACSBG1 | -
(reversible) (No3) | 0.0095785 prot_O95573 [extracellular] + pmet_HMR_2982_REV [endoplasmic reticulum] -> (6Z,9Z,12Z,15Z)-octadecatetraenoyl-CoA [endoplasmic reticulum] + AMP [endoplasmic reticulum] + PPi [endoplasmic reticulum] | several | - | ACSL3 | -
(reversible) (No4) | 0.0095785 prot_Q5FVE4 [extracellular] + pmet_HMR_2982_REV [endoplasmic reticulum] -> (6Z,9Z,12Z,15Z)-octadecatetraenoyl-CoA [endoplasmic reticulum] + AMP [endoplasmic reticulum] + PPi [endoplasmic reticulum] | several | - | ACSBG2 | -
(reversible) (No5) | 0.0095785 prot_O14975 [extracellular] + pmet_HMR_2982_REV [endoplasmic reticulum] -> (6Z,9Z,12Z,15Z)-octadecatetraenoyl-CoA [endoplasmic reticulum] + AMP [endoplasmic reticulum] + PPi [endoplasmic reticulum] | several | - | SLC27A2 | -
(reversible) (No6) | 0.0095785 prot_P33121 [extracellular] + pmet_HMR_2982_REV [endoplasmic reticulum] -> (6Z,9Z,12Z,15Z)-octadecatetraenoyl-CoA [endoplasmic reticulum] + AMP [endoplasmic reticulum] + PPi [endoplasmic reticulum] | several | - | ACSL1 | -
(reversible) (No7) | 0.0095785 prot_Q9UKU0 [extracellular] + pmet_HMR_2982_REV [endoplasmic reticulum] -> (6Z,9Z,12Z,15Z)-octadecatetraenoyl-CoA [endoplasmic reticulum] + AMP [endoplasmic reticulum] + PPi [endoplasmic reticulum] | several | - | ACSL6 | -
(reversible) (No8) | 0.0095785 prot_Q9ULC5 [extracellular] + pmet_HMR_2982_REV [endoplasmic reticulum] -> (6Z,9Z,12Z,15Z)-octadecatetraenoyl-CoA [endoplasmic reticulum] + AMP [endoplasmic reticulum] + PPi [endoplasmic reticulum] | several | - | ACSL5 | -
(reversible) (No9) | 0.0095785 prot_A0A087WXM9 [extracellular] + pmet_HMR_2982_REV [endoplasmic reticulum] -> (6Z,9Z,12Z,15Z)-octadecatetraenoyl-CoA [endoplasmic reticulum] + AMP [endoplasmic reticulum] + PPi [endoplasmic reticulum] | several | - | MEIKIN | -
(No2) | 0.00023148 prot_Q96GR2 [extracellular] + pmet_HMR_2982 [endoplasmic reticulum] -> ATP [endoplasmic reticulum] + CoA [endoplasmic reticulum] + stearidonic acid [endoplasmic reticulum] | several | - | ACSBG1 | -
(No3) | 0.00023148 prot_O95573 [extracellular] + pmet_HMR_2982 [endoplasmic reticulum] -> ATP [endoplasmic reticulum] + CoA [endoplasmic reticulum] + stearidonic acid [endoplasmic reticulum] | several | - | ACSL3 | -
(No4) | 0.00023148 prot_Q5FVE4 [extracellular] + pmet_HMR_2982 [endoplasmic reticulum] -> ATP [endoplasmic reticulum] + CoA [endoplasmic reticulum] + stearidonic acid [endoplasmic reticulum] | several | - | ACSBG2 | -
(No5) | 0.00023148 prot_O14975 [extracellular] + pmet_HMR_2982 [endoplasmic reticulum] -> ATP [endoplasmic reticulum] + CoA [endoplasmic reticulum] + stearidonic acid [endoplasmic reticulum] | several | - | SLC27A2 | -
(No6) | 0.00023148 prot_P33121 [extracellular] + pmet_HMR_2982 [endoplasmic reticulum] -> ATP [endoplasmic reticulum] + CoA [endoplasmic reticulum] + stearidonic acid [endoplasmic reticulum] | several | - | ACSL1 | -
(No7) | 0.00023148 prot_Q9UKU0 [extracellular] + pmet_HMR_2982 [endoplasmic reticulum] -> ATP [endoplasmic reticulum] + CoA [endoplasmic reticulum] + stearidonic acid [endoplasmic reticulum] | several | - | ACSL6 | -
(No8) | 0.00023148 prot_Q9ULC5 [extracellular] + pmet_HMR_2982 [endoplasmic reticulum] -> ATP [endoplasmic reticulum] + CoA [endoplasmic reticulum] + stearidonic acid [endoplasmic reticulum] | several | - | ACSL5 | -
(No9) | 0.00023148 prot_A0A087WXM9 [extracellular] + pmet_HMR_2982 [endoplasmic reticulum] -> ATP [endoplasmic reticulum] + CoA [endoplasmic reticulum] + stearidonic acid [endoplasmic reticulum] | several | - | MEIKIN | -
(arm) | (8Z,11Z,14Z,17Z)-eicosatetraenoyl-CoA + AMP + PPi -> pmet_HMR_2983 | endoplasmic reticulum | - | ACSL4 or ACSBG1 or ACSL3 or ACSBG2 or SLC27A2 or ACSL1 or ACSL6 or ACSL5 or MEIKIN | -
(No1) | 0.00023148 prot_O60488 [extracellular] + pmet_HMR_2983 [endoplasmic reticulum] -> ATP [endoplasmic reticulum] + CoA [endoplasmic reticulum] + omega-3-arachidonic acid [endoplasmic reticulum] | several | - | ACSL4 | -
(reversible) (arm) | ATP + CoA + omega-3-arachidonic acid -> pmet_HMR_2983_REV | endoplasmic reticulum | - | ACSL4 or ACSBG1 or ACSL3 or ACSBG2 or SLC27A2 or ACSL1 or ACSL6 or ACSL5 or MEIKIN | -
(reversible) (No1) | 0.0095785 prot_O60488 [extracellular] + pmet_HMR_2983_REV [endoplasmic reticulum] -> (8Z,11Z,14Z,17Z)-eicosatetraenoyl-CoA [endoplasmic reticulum] + AMP [endoplasmic reticulum] + PPi [endoplasmic reticulum] | several | - | ACSL4 | -
(reversible) (No2) | 0.0095785 prot_Q96GR2 [extracellular] + pmet_HMR_2983_REV [endoplasmic reticulum] -> (8Z,11Z,14Z,17Z)-eicosatetraenoyl-CoA [endoplasmic reticulum] + AMP [endoplasmic reticulum] + PPi [endoplasmic reticulum] | several | - | ACSBG1 | -
(reversible) (No3) | 0.0095785 prot_O95573 [extracellular] + pmet_HMR_2983_REV [endoplasmic reticulum] -> (8Z,11Z,14Z,17Z)-eicosatetraenoyl-CoA [endoplasmic reticulum] + AMP [endoplasmic reticulum] + PPi [endoplasmic reticulum] | several | - | ACSL3 | -
(reversible) (No4) | 0.0095785 prot_Q5FVE4 [extracellular] + pmet_HMR_2983_REV [endoplasmic reticulum] -> (8Z,11Z,14Z,17Z)-eicosatetraenoyl-CoA [endoplasmic reticulum] + AMP [endoplasmic reticulum] + PPi [endoplasmic reticulum] | several | - | ACSBG2 | -
(reversible) (No5) | 0.0095785 prot_O14975 [extracellular] + pmet_HMR_2983_REV [endoplasmic reticulum] -> (8Z,11Z,14Z,17Z)-eicosatetraenoyl-CoA [endoplasmic reticulum] + AMP [endoplasmic reticulum] + PPi [endoplasmic reticulum] | several | - | SLC27A2 | -
(reversible) (No6) | 0.0095785 prot_P33121 [extracellular] + pmet_HMR_2983_REV [endoplasmic reticulum] -> (8Z,11Z,14Z,17Z)-eicosatetraenoyl-CoA [endoplasmic reticulum] + AMP [endoplasmic reticulum] + PPi [endoplasmic reticulum] | several | - | ACSL1 | -
(reversible) (No7) | 0.0095785 prot_Q9UKU0 [extracellular] + pmet_HMR_2983_REV [endoplasmic reticulum] -> (8Z,11Z,14Z,17Z)-eicosatetraenoyl-CoA [endoplasmic reticulum] + AMP [endoplasmic reticulum] + PPi [endoplasmic reticulum] | several | - | ACSL6 | -
(reversible) (No8) | 0.0095785 prot_Q9ULC5 [extracellular] + pmet_HMR_2983_REV [endoplasmic reticulum] -> (8Z,11Z,14Z,17Z)-eicosatetraenoyl-CoA [endoplasmic reticulum] + AMP [endoplasmic reticulum] + PPi [endoplasmic reticulum] | several | - | ACSL5 | -
(reversible) (No9) | 0.0095785 prot_A0A087WXM9 [extracellular] + pmet_HMR_2983_REV [endoplasmic reticulum] -> (8Z,11Z,14Z,17Z)-eicosatetraenoyl-CoA [endoplasmic reticulum] + AMP [endoplasmic reticulum] + PPi [endoplasmic reticulum] | several | - | MEIKIN | -
(No2) | 0.00023148 prot_Q96GR2 [extracellular] + pmet_HMR_2983 [endoplasmic reticulum] -> ATP [endoplasmic reticulum] + CoA [endoplasmic reticulum] + omega-3-arachidonic acid [endoplasmic reticulum] | several | - | ACSBG1 | -
(No3) | 0.00023148 prot_O95573 [extracellular] + pmet_HMR_2983 [endoplasmic reticulum] -> ATP [endoplasmic reticulum] + CoA [endoplasmic reticulum] + omega-3-arachidonic acid [endoplasmic reticulum] | several | - | ACSL3 | -
(No4) | 0.00023148 prot_Q5FVE4 [extracellular] + pmet_HMR_2983 [endoplasmic reticulum] -> ATP [endoplasmic reticulum] + CoA [endoplasmic reticulum] + omega-3-arachidonic acid [endoplasmic reticulum] | several | - | ACSBG2 | -
(No5) | 0.00023148 prot_O14975 [extracellular] + pmet_HMR_2983 [endoplasmic reticulum] -> ATP [endoplasmic reticulum] + CoA [endoplasmic reticulum] + omega-3-arachidonic acid [endoplasmic reticulum] | several | - | SLC27A2 | -
(No6) | 0.00023148 prot_P33121 [extracellular] + pmet_HMR_2983 [endoplasmic reticulum] -> ATP [endoplasmic reticulum] + CoA [endoplasmic reticulum] + omega-3-arachidonic acid [endoplasmic reticulum] | several | - | ACSL1 | -
(No7) | 0.00023148 prot_Q9UKU0 [extracellular] + pmet_HMR_2983 [endoplasmic reticulum] -> ATP [endoplasmic reticulum] + CoA [endoplasmic reticulum] + omega-3-arachidonic acid [endoplasmic reticulum] | several | - | ACSL6 | -
(No8) | 0.00023148 prot_Q9ULC5 [extracellular] + pmet_HMR_2983 [endoplasmic reticulum] -> ATP [endoplasmic reticulum] + CoA [endoplasmic reticulum] + omega-3-arachidonic acid [endoplasmic reticulum] | several | - | ACSL5 | -
(No9) | 0.00023148 prot_A0A087WXM9 [extracellular] + pmet_HMR_2983 [endoplasmic reticulum] -> ATP [endoplasmic reticulum] + CoA [endoplasmic reticulum] + omega-3-arachidonic acid [endoplasmic reticulum] | several | - | MEIKIN | -
(arm) | (5Z,8Z,11Z,14Z,17Z)-eicosapentaenoyl-CoA + AMP + PPi -> pmet_HMR_2984 | endoplasmic reticulum | - | ACSL4 or ACSBG1 or ACSL3 or ACSBG2 or SLC27A2 or ACSL1 or ACSL6 or ACSL5 or MEIKIN | -
(No1) | 0.00023148 prot_O60488 [extracellular] + pmet_HMR_2984 [endoplasmic reticulum] -> ATP [endoplasmic reticulum] + CoA [endoplasmic reticulum] + EPA [endoplasmic reticulum] | several | - | ACSL4 | -
(reversible) (arm) | ATP + CoA + EPA -> pmet_HMR_2984_REV | endoplasmic reticulum | - | ACSL4 or ACSBG1 or ACSL3 or ACSBG2 or SLC27A2 or ACSL1 or ACSL6 or ACSL5 or MEIKIN | -
(reversible) (No1) | 0.0095785 prot_O60488 [extracellular] + pmet_HMR_2984_REV [endoplasmic reticulum] -> (5Z,8Z,11Z,14Z,17Z)-eicosapentaenoyl-CoA [endoplasmic reticulum] + AMP [endoplasmic reticulum] + PPi [endoplasmic reticulum] | several | - | ACSL4 | -
(reversible) (No2) | 0.0095785 prot_Q96GR2 [extracellular] + pmet_HMR_2984_REV [endoplasmic reticulum] -> (5Z,8Z,11Z,14Z,17Z)-eicosapentaenoyl-CoA [endoplasmic reticulum] + AMP [endoplasmic reticulum] + PPi [endoplasmic reticulum] | several | - | ACSBG1 | -
(reversible) (No3) | 0.0095785 prot_O95573 [extracellular] + pmet_HMR_2984_REV [endoplasmic reticulum] -> (5Z,8Z,11Z,14Z,17Z)-eicosapentaenoyl-CoA [endoplasmic reticulum] + AMP [endoplasmic reticulum] + PPi [endoplasmic reticulum] | several | - | ACSL3 | -
(reversible) (No4) | 0.0095785 prot_Q5FVE4 [extracellular] + pmet_HMR_2984_REV [endoplasmic reticulum] -> (5Z,8Z,11Z,14Z,17Z)-eicosapentaenoyl-CoA [endoplasmic reticulum] + AMP [endoplasmic reticulum] + PPi [endoplasmic reticulum] | several | - | ACSBG2 | -
(reversible) (No5) | 0.0095785 prot_O14975 [extracellular] + pmet_HMR_2984_REV [endoplasmic reticulum] -> (5Z,8Z,11Z,14Z,17Z)-eicosapentaenoyl-CoA [endoplasmic reticulum] + AMP [endoplasmic reticulum] + PPi [endoplasmic reticulum] | several | - | SLC27A2 | -
(reversible) (No6) | 0.0095785 prot_P33121 [extracellular] + pmet_HMR_2984_REV [endoplasmic reticulum] -> (5Z,8Z,11Z,14Z,17Z)-eicosapentaenoyl-CoA [endoplasmic reticulum] + AMP [endoplasmic reticulum] + PPi [endoplasmic reticulum] | several | - | ACSL1 | -
(reversible) (No7) | 0.0095785 prot_Q9UKU0 [extracellular] + pmet_HMR_2984_REV [endoplasmic reticulum] -> (5Z,8Z,11Z,14Z,17Z)-eicosapentaenoyl-CoA [endoplasmic reticulum] + AMP [endoplasmic reticulum] + PPi [endoplasmic reticulum] | several | - | ACSL6 | -
(reversible) (No8) | 0.0095785 prot_Q9ULC5 [extracellular] + pmet_HMR_2984_REV [endoplasmic reticulum] -> (5Z,8Z,11Z,14Z,17Z)-eicosapentaenoyl-CoA [endoplasmic reticulum] + AMP [endoplasmic reticulum] + PPi [endoplasmic reticulum] | several | - | ACSL5 | -
(reversible) (No9) | 0.0095785 prot_A0A087WXM9 [extracellular] + pmet_HMR_2984_REV [endoplasmic reticulum] -> (5Z,8Z,11Z,14Z,17Z)-eicosapentaenoyl-CoA [endoplasmic reticulum] + AMP [endoplasmic reticulum] + PPi [endoplasmic reticulum] | several | - | MEIKIN | -
(No2) | 0.00023148 prot_Q96GR2 [extracellular] + pmet_HMR_2984 [endoplasmic reticulum] -> ATP [endoplasmic reticulum] + CoA [endoplasmic reticulum] + EPA [endoplasmic reticulum] | several | - | ACSBG1 | -
(No3) | 0.00023148 prot_O95573 [extracellular] + pmet_HMR_2984 [endoplasmic reticulum] -> ATP [endoplasmic reticulum] + CoA [endoplasmic reticulum] + EPA [endoplasmic reticulum] | several | - | ACSL3 | -
(No4) | 0.00023148 prot_Q5FVE4 [extracellular] + pmet_HMR_2984 [endoplasmic reticulum] -> ATP [endoplasmic reticulum] + CoA [endoplasmic reticulum] + EPA [endoplasmic reticulum] | several | - | ACSBG2 | -
(No5) | 0.00023148 prot_O14975 [extracellular] + pmet_HMR_2984 [endoplasmic reticulum] -> ATP [endoplasmic reticulum] + CoA [endoplasmic reticulum] + EPA [endoplasmic reticulum] | several | - | SLC27A2 | -
(No6) | 0.00023148 prot_P33121 [extracellular] + pmet_HMR_2984 [endoplasmic reticulum] -> ATP [endoplasmic reticulum] + CoA [endoplasmic reticulum] + EPA [endoplasmic reticulum] | several | - | ACSL1 | -
(No7) | 0.00023148 prot_Q9UKU0 [extracellular] + pmet_HMR_2984 [endoplasmic reticulum] -> ATP [endoplasmic reticulum] + CoA [endoplasmic reticulum] + EPA [endoplasmic reticulum] | several | - | ACSL6 | -
(No8) | 0.00023148 prot_Q9ULC5 [extracellular] + pmet_HMR_2984 [endoplasmic reticulum] -> ATP [endoplasmic reticulum] + CoA [endoplasmic reticulum] + EPA [endoplasmic reticulum] | several | - | ACSL5 | -
(No9) | 0.00023148 prot_A0A087WXM9 [extracellular] + pmet_HMR_2984 [endoplasmic reticulum] -> ATP [endoplasmic reticulum] + CoA [endoplasmic reticulum] + EPA [endoplasmic reticulum] | several | - | MEIKIN | -
(arm) | (7Z,10Z,13Z,16Z,19Z)-docosapentaenoyl-CoA + AMP + PPi -> pmet_HMR_2985 | endoplasmic reticulum | - | ACSL4 or ACSBG1 or ACSL3 or ACSBG2 or SLC27A2 or ACSL1 or ACSL6 or ACSL5 or MEIKIN | -
(No1) | 0.00023148 prot_O60488 [extracellular] + pmet_HMR_2985 [endoplasmic reticulum] -> ATP [endoplasmic reticulum] + CoA [endoplasmic reticulum] + DPA [endoplasmic reticulum] | several | - | ACSL4 | -
(reversible) (arm) | ATP + CoA + DPA -> pmet_HMR_2985_REV | endoplasmic reticulum | - | ACSL4 or ACSBG1 or ACSL3 or ACSBG2 or SLC27A2 or ACSL1 or ACSL6 or ACSL5 or MEIKIN | -
(reversible) (No1) | 0.0095785 prot_O60488 [extracellular] + pmet_HMR_2985_REV [endoplasmic reticulum] -> (7Z,10Z,13Z,16Z,19Z)-docosapentaenoyl-CoA [endoplasmic reticulum] + AMP [endoplasmic reticulum] + PPi [endoplasmic reticulum] | several | - | ACSL4 | -
(reversible) (No2) | 0.0095785 prot_Q96GR2 [extracellular] + pmet_HMR_2985_REV [endoplasmic reticulum] -> (7Z,10Z,13Z,16Z,19Z)-docosapentaenoyl-CoA [endoplasmic reticulum] + AMP [endoplasmic reticulum] + PPi [endoplasmic reticulum] | several | - | ACSBG1 | -
(reversible) (No3) | 0.0095785 prot_O95573 [extracellular] + pmet_HMR_2985_REV [endoplasmic reticulum] -> (7Z,10Z,13Z,16Z,19Z)-docosapentaenoyl-CoA [endoplasmic reticulum] + AMP [endoplasmic reticulum] + PPi [endoplasmic reticulum] | several | - | ACSL3 | -
(reversible) (No4) | 0.0095785 prot_Q5FVE4 [extracellular] + pmet_HMR_2985_REV [endoplasmic reticulum] -> (7Z,10Z,13Z,16Z,19Z)-docosapentaenoyl-CoA [endoplasmic reticulum] + AMP [endoplasmic reticulum] + PPi [endoplasmic reticulum] | several | - | ACSBG2 | -
(reversible) (No5) | 0.0095785 prot_O14975 [extracellular] + pmet_HMR_2985_REV [endoplasmic reticulum] -> (7Z,10Z,13Z,16Z,19Z)-docosapentaenoyl-CoA [endoplasmic reticulum] + AMP [endoplasmic reticulum] + PPi [endoplasmic reticulum] | several | - | SLC27A2 | -
(reversible) (No6) | 0.0095785 prot_P33121 [extracellular] + pmet_HMR_2985_REV [endoplasmic reticulum] -> (7Z,10Z,13Z,16Z,19Z)-docosapentaenoyl-CoA [endoplasmic reticulum] + AMP [endoplasmic reticulum] + PPi [endoplasmic reticulum] | several | - | ACSL1 | -
(reversible) (No7) | 0.0095785 prot_Q9UKU0 [extracellular] + pmet_HMR_2985_REV [endoplasmic reticulum] -> (7Z,10Z,13Z,16Z,19Z)-docosapentaenoyl-CoA [endoplasmic reticulum] + AMP [endoplasmic reticulum] + PPi [endoplasmic reticulum] | several | - | ACSL6 | -
(reversible) (No8) | 0.0095785 prot_Q9ULC5 [extracellular] + pmet_HMR_2985_REV [endoplasmic reticulum] -> (7Z,10Z,13Z,16Z,19Z)-docosapentaenoyl-CoA [endoplasmic reticulum] + AMP [endoplasmic reticulum] + PPi [endoplasmic reticulum] | several | - | ACSL5 | -
(reversible) (No9) | 0.0095785 prot_A0A087WXM9 [extracellular] + pmet_HMR_2985_REV [endoplasmic reticulum] -> (7Z,10Z,13Z,16Z,19Z)-docosapentaenoyl-CoA [endoplasmic reticulum] + AMP [endoplasmic reticulum] + PPi [endoplasmic reticulum] | several | - | MEIKIN | -
(No2) | 0.00023148 prot_Q96GR2 [extracellular] + pmet_HMR_2985 [endoplasmic reticulum] -> ATP [endoplasmic reticulum] + CoA [endoplasmic reticulum] + DPA [endoplasmic reticulum] | several | - | ACSBG1 | -
(No3) | 0.00023148 prot_O95573 [extracellular] + pmet_HMR_2985 [endoplasmic reticulum] -> ATP [endoplasmic reticulum] + CoA [endoplasmic reticulum] + DPA [endoplasmic reticulum] | several | - | ACSL3 | -
(No4) | 0.00023148 prot_Q5FVE4 [extracellular] + pmet_HMR_2985 [endoplasmic reticulum] -> ATP [endoplasmic reticulum] + CoA [endoplasmic reticulum] + DPA [endoplasmic reticulum] | several | - | ACSBG2 | -
(No5) | 0.00023148 prot_O14975 [extracellular] + pmet_HMR_2985 [endoplasmic reticulum] -> ATP [endoplasmic reticulum] + CoA [endoplasmic reticulum] + DPA [endoplasmic reticulum] | several | - | SLC27A2 | -
(No6) | 0.00023148 prot_P33121 [extracellular] + pmet_HMR_2985 [endoplasmic reticulum] -> ATP [endoplasmic reticulum] + CoA [endoplasmic reticulum] + DPA [endoplasmic reticulum] | several | - | ACSL1 | -
(No7) | 0.00023148 prot_Q9UKU0 [extracellular] + pmet_HMR_2985 [endoplasmic reticulum] -> ATP [endoplasmic reticulum] + CoA [endoplasmic reticulum] + DPA [endoplasmic reticulum] | several | - | ACSL6 | -
(No8) | 0.00023148 prot_Q9ULC5 [extracellular] + pmet_HMR_2985 [endoplasmic reticulum] -> ATP [endoplasmic reticulum] + CoA [endoplasmic reticulum] + DPA [endoplasmic reticulum] | several | - | ACSL5 | -